output_orthofinder_from_HS (PaulineGHG/aucomana), a genome-scale metabolic model of an organism or community that the file does not name: subsystems with one or two reactions (part 4 of 6)

6-hydroxymethyl-dihydropterin diphosphate biosynthesis V (Pyrococcus)
- 6-(hydroxymethyl)-7,8-dihydropterin + ATP -> H+ + (7,8-dihydropterin-6-yl)methyl diphosphate + AMP in the cytosol. 2-amino-4-hydroxy-6- hydroxymethyldihydropteridine pyrophosphokinase, encoded by ECIAI1_0140.

heme a biosynthesis
- protoheme + (2E,6E)-farnesyl diphosphate + H2O -> ferroheme o + diphosphate in the cytosol. heme o biosynthesis, encoded by ECIAI1_0431.

3,8-divinyl-chlorophyllide a biosynthesis II (anaerobic)
- uroporphyrinogen-III + 4 H+ -> coproporphyrinogen III + 4 CO2 in the cytosol. uroporphyrinogen decarboxylase, encoded by ECIAI1_4212.
- 2 S-adenosyl-L-methionine + coproporphyrinogen III -> protoporphyrinogen IX + 2 CO2 + 2 L-methionine + 2 5'-deoxyadenosine in the cytosol. putative oxygen-independent coproporphyrinogen III oxidase, encoded by (ECIAI1_4066) or (ECIAI1_3088).

acyl carrier protein activation
- all apo-acyl carrier proteins + coenzyme A -> adenosine 3',5'-bisphosphate + all holo-acyl carrier proteins + H+ in the cytosol. 4'-phosphopantetheinyl transferase acpT, encoded by (ECIAI1_2674) or (ECIAI1_3622).

S-adenosyl-L-methionine cycle II
- 5-methyltetrahydropteroyl tri-L-glutamate + L-homocysteine -> tetrahydropteroyl tri-L-glutamate + L-methionine in the cytosol. 5-methyltetrahydropteroyltriglutamate-- homocysteine S-methyltransferase, encoded by (ECIAI1_4024) or (ECIAI1_4241).
- ATP + H2O + L-methionine -> S-adenosyl-L-methionine + phosphate + diphosphate in the cytosol. S-adenosylmethionine synthetase, encoded by ECIAI1_3075.

L-methionine biosynthesis III
- 5-methyltetrahydropteroyl tri-L-glutamate + L-homocysteine -> tetrahydropteroyl tri-L-glutamate + L-methionine in the cytosol. 5-methyltetrahydropteroyltriglutamate-- homocysteine S-methyltransferase, encoded by (ECIAI1_4024) or (ECIAI1_4241).
- L-homocysteine + a 5-methyltetrahydrofolate -> L-methionine + a tetrahydrofolate in the cytosol. methionine synthase, encoded by ECIAI1_4241.

L-methionine salvage from L-homocysteine
- L-homocysteine + a 5-methyltetrahydrofolate -> L-methionine + a tetrahydrofolate in the cytosol. methionine synthase, encoded by ECIAI1_4241.

L-threonine biosynthesis
- L-homoserine + ATP -> H+ + O-phospho-L-homoserine + ADP in the cytosol. homoserine kinase, encoded by ECIAI1_0003.
- O-phospho-L-homoserine + H2O -> phosphate + L-threonine in the cytosol. threonine synthase, encoded by ECIAI1_0004.

mono-trans, poly-cis decaprenyl phosphate biosynthesis
- isopentenyl diphosphate <-> prenyl diphosphate in the cytosol. isopentenyl-diphosphate delta-isomerase, type 1, encoded by ECIAI1_3008.

salicylate biosynthesis I
- chorismate <-> isochorismate in the cytosol. isochorismate synthase, entC, encoded by (ECIAI1_2343) or (ECIAI1_0577).

Kdo transfer to lipid IVA II
- CMP-3-deoxy-β-D-manno-octulosonate + lipid IVA (E. coli) -> α-Kdo-(2→6)-lipid IVA (E. coli) + CMP + H+ in the cytosol. 3-deoxy-D-manno-octulosonic-acid transferase, encoded by ECIAI1_3803.

Kdo transfer to lipid IVA I
- CMP-3-deoxy-β-D-manno-octulosonate + lipid IVA (E. coli) -> α-Kdo-(2→6)-lipid IVA (E. coli) + CMP + H+ in the cytosol. 3-deoxy-D-manno-octulosonic-acid transferase, encoded by ECIAI1_3803.

Entner-Doudoroff shunt
- D-gluconate 6-phosphate -> H2O + 2-dehydro-3-deoxy-D-gluconate 6-phosphate in the cytosol. phosphogluconate dehydratase, encoded by ECIAI1_1924.
- 2-dehydro-3-deoxy-D-gluconate 6-phosphate -> pyruvate + D-glyceraldehyde 3-phosphate in the cytosol. 2-dehydro-3-deoxyphosphogluconate aldolase/4-hydroxy-2-oxoglutarate aldolase, encoded by (ECIAI1_3871) or (ECIAI1_1923).

D-glucosaminate degradation
- 2-dehydro-3-deoxy-D-gluconate 6-phosphate -> pyruvate + D-glyceraldehyde 3-phosphate in the cytosol. 2-dehydro-3-deoxyphosphogluconate aldolase/4-hydroxy-2-oxoglutarate aldolase, encoded by (ECIAI1_3871) or (ECIAI1_1923).
- an [HPr protein]-Nπ-phospho-L-histidine [cytosol] + 2-amino-2-deoxy-D-gluconate [extracellular] -> 2-amino-2-deoxy-D-gluconate 6-phosphate [cytosol] + an [HPr]-L-histidine [cytosol]. PTS system, glucitol/sorbitol-specific, IIB component, encoded by (ECIAI1_1137) or (ECIAI1_1798) or (ECIAI1_1550) or (ECIAI1_2486) or (ECIAI1_0657) or (ECIAI1_3861) or (ECIAI1_2167) or (ECIAI1_1672) or (ECIAI1_2247) or (ECIAI1_4427) or (ECIAI1_2473) or (ECIAI1_3288) or (ECIAI1_3281) or (ECIAI1_1886) or (ECIAI1_1549) or (ECIAI1_2475) or (ECIAI1_4472) or (ECIAI1_4104) or (ECIAI1_2807) or (ECIAI1_2168) or (ECIAI1_2795) or (ECIAI1_4105) or (ECIAI1_3902) or (ECIAI1_3769).

2-deoxy-D-glucose 6-phosphate degradation
- 2-deoxy-D-gluconate + NAD+ -> 3-dehydro-2-deoxy-D-gluconate + NADH + H+ in the cytosol. 2-deoxy-D-gluconate 3-dehydrogenase, encoded by ECIAI1_2952.

lactose degradation II
- 3'-ketolactose + H2O -> 3-keto-β-D-galactose + D-glucopyranose in the cytosol. beta-galactosidase, subunit alpha, encoded by (ECIAI1_3223) or (ECIAI1_0345).

UDP-N-acetyl-D-galactosamine biosynthesis III
- D-glucopyranose 6-phosphate <-> β-D-fructofuranose 6-phosphate in the cytosol. glucose-6-phosphate isomerase, encoded by ECIAI1_4250.
- β-D-fructofuranose 6-phosphate + L-glutamine <-> D-glucosamine 6-phosphate + L-glutamate in the cytosol. glutamine-fructose-6-phosphate transaminase (isomerizing), encoded by ECIAI1_3913.

methylglyoxal degradation V
- (S)-lactaldehyde + H2O + NAD+ -> (S)-lactate + NADH + 2 H+ in the cytosol. aldehyde dehydrogenase A, encoded by ECIAI1_1410.
- (S)-lactate + 2 an oxidized c-type cytochrome -> pyruvate + 2 a reduced c-type cytochrome + 2 H+ in the cytosol. L-lactate dehydrogenase (cytochrome), encoded by ECIAI1_3778.

L-rhamnose degradation II
- (S)-lactaldehyde + H2O + NAD+ -> (S)-lactate + NADH + 2 H+ in the cytosol. aldehyde dehydrogenase A, encoded by ECIAI1_1410.

L-lactaldehyde degradation (aerobic)
- (S)-lactaldehyde + H2O + NAD+ -> (S)-lactate + NADH + 2 H+ in the cytosol. aldehyde dehydrogenase A, encoded by ECIAI1_1410.

L-lactaldehyde degradation (anaerobic)
- (S)-propane-1,2-diol + NAD+ <-> (S)-lactaldehyde + NADH + H+ in the cytosol. lactaldehyde reductase, encoded by ECIAI1_2909.

(Kdo)2-lipid A biosynthesis I
- a dodecanoyl-[acp] + α-Kdo-(2->4)-α-Kdo-(2->6)-lipid IVA (E. coli) -> α-Kdo-(2->4)-α-Kdo-(2->6)-(lauroyl)-lipid IVA (E. coli) + a soluble [acyl-carrier protein] in the cytosol. lipid A biosynthesis lauroyl acyltransferase, encoded by ECIAI1_1089.
- a myristoyl-[acp] + α-Kdo-(2->4)-α-Kdo-(2->6)-(lauroyl)-lipid IVA (E. coli) -> α-D-Kdo-(2→4)-α-D-Kdo-(2→6)-lipid A (E. coli) + a soluble [acyl-carrier protein] in the cytosol. lipid A biosynthesis (KDO)2-(lauroyl)-lipid IVA acyltransferase, encoded by ECIAI1_1942.

N-end rule pathway I (prokaryotic)
- an L-leucyl-[tRNALeu] + an N-terminal L-lysyl-[protein] -> a [protein] N-terminal L-leucyl-L-lysine + H+ + a tRNALeu in the cytosol. leucyl/phenylalanyl-tRNA--protein transferase, encoded by ECIAI1_0925.
- an L-leucyl-[tRNALeu] + an N-terminal arginyl-[protein] -> a [protein] N-terminal L-leucyl-L-arginine + a tRNALeu + H+ in the cytosol. leucyl/phenylalanyl-tRNA--protein transferase, encoded by ECIAI1_0925.

PWY0-1601
- L-lysine + H+ -> cadaverine + CO2 in the cytosol. lysine decarboxylase, constitutive, encoded by (ECIAI1_0186) or (ECIAI1_4364).

L-lysine degradation I
- L-lysine + H+ -> cadaverine + CO2 in the cytosol. lysine decarboxylase, constitutive, encoded by (ECIAI1_0186) or (ECIAI1_4364).
- 5-aminopentanal + NAD+ + H2O -> 5-aminopentanoate + NADH + 2 H+ in the cytosol. gamma-glutamyl-gamma-aminobutyraldehyde dehydrogenase, encoded by ECIAI1_1325.

desferrioxamine E biosynthesis
- L-lysine + H+ -> cadaverine + CO2 in the cytosol. lysine decarboxylase, constitutive, encoded by (ECIAI1_0186) or (ECIAI1_4364).

bisucaberin biosynthesis
- L-lysine + H+ -> cadaverine + CO2 in the cytosol. lysine decarboxylase, constitutive, encoded by (ECIAI1_0186) or (ECIAI1_4364).

L-lysine degradation X
- L-lysine + H+ -> cadaverine + CO2 in the cytosol. lysine decarboxylase, constitutive, encoded by (ECIAI1_0186) or (ECIAI1_4364).
- 5-aminopentanal + NAD+ + H2O -> 5-aminopentanoate + NADH + 2 H+ in the cytosol. gamma-glutamyl-gamma-aminobutyraldehyde dehydrogenase, encoded by ECIAI1_1325.

desferrioxamine B biosynthesis
- L-lysine + H+ -> cadaverine + CO2 in the cytosol. lysine decarboxylase, constitutive, encoded by (ECIAI1_0186) or (ECIAI1_4364).

aminopropylcadaverine biosynthesis
- L-lysine + H+ -> cadaverine + CO2 in the cytosol. lysine decarboxylase, constitutive, encoded by (ECIAI1_0186) or (ECIAI1_4364).

lupanine biosynthesis
- L-lysine + H+ -> cadaverine + CO2 in the cytosol. lysine decarboxylase, constitutive, encoded by (ECIAI1_0186) or (ECIAI1_4364).

mupirocin biosynthesis
- malonyl-CoA + a soluble [acyl-carrier protein] -> coenzyme A + a malonyl-[acp] in the cytosol. malonyl CoA-acyl carrier protein transacylase, encoded by ECIAI1_1127.

fatty acid biosynthesis (plant mitochondria)
- malonyl-CoA + a soluble [acyl-carrier protein] -> coenzyme A + a malonyl-[acp] in the cytosol. malonyl CoA-acyl carrier protein transacylase, encoded by ECIAI1_1127.

fatty acid biosynthesis initiation I
- acetyl-CoA + a [carboxyl-carrier protein dimer]-N6-carboxybiotinyl-L-lysine -> malonyl-CoA + a [biotin carboxyl-carrier-protein dimer]-N6-biotinyl-L-lysine in the cytosol. acetyl-CoA carboxylase, carboxyl transferase, beta subunit, encoded by (ECIAI1_2393) or (ECIAI1_0185).
- malonyl-CoA + a soluble [acyl-carrier protein] -> coenzyme A + a malonyl-[acp] in the cytosol. malonyl CoA-acyl carrier protein transacylase, encoded by ECIAI1_1127.

D-xylose degradation IV
- glyoxylate + acetyl-CoA + H2O -> H+ + (S)-malate + coenzyme A in the cytosol. malate synthase G, encoded by (ECIAI1_3117) or (ECIAI1_4234).

crotonyl-CoA/ethylmalonyl-CoA/hydroxybutyryl-CoA cycle (engineered)
- glyoxylate + acetyl-CoA + H2O -> H+ + (S)-malate + coenzyme A in the cytosol. malate synthase G, encoded by (ECIAI1_3117) or (ECIAI1_4234).
- (R)-methylmalonyl-CoA <-> succinyl-CoA in the cytosol. methylmalonyl-CoA mutase, encoded by ECIAI1_3037.

L-arabinose degradation IV
- glyoxylate + acetyl-CoA + H2O -> H+ + (S)-malate + coenzyme A in the cytosol. malate synthase G, encoded by (ECIAI1_3117) or (ECIAI1_4234).

mannitol cycle
- D-mannitol 1-phosphate + NAD+ <-> H+ + β-D-fructofuranose 6-phosphate + NADH in the cytosol. mannitol-1-phosphate 5-dehydrogenase, encoded by ECIAI1_3770.

mannitol degradation I
- D-mannitol 1-phosphate + NAD+ <-> H+ + β-D-fructofuranose 6-phosphate + NADH in the cytosol. mannitol-1-phosphate 5-dehydrogenase, encoded by ECIAI1_3770.

beta-1,4-D-mannosyl-N-acetyl-D-glucosamine degradation
- α-D-mannose 1-phosphate <-> D-mannopyranose 6-phosphate in the cytosol. phosphomannomutase, encoded by ECIAI1_2123 and ECIAI1_2103.
- D-mannopyranose 6-phosphate <-> β-D-fructofuranose 6-phosphate in the cytosol. mannose-6-phosphate isomerase, class I, encoded by ECIAI1_1664.

D-mannose degradation I
- an [HPr protein]-Nπ-phospho-L-histidine [cytosol] + D-Mannose [extracellular] -> D-mannopyranose 6-phosphate [cytosol] + an [HPr]-L-histidine [cytosol]. PTS system, glucitol/sorbitol-specific, IIB component, encoded by (ECIAI1_1137) or (ECIAI1_1798) or (ECIAI1_1550) or (ECIAI1_2486) or (ECIAI1_0657) or (ECIAI1_3861) or (ECIAI1_2167) or (ECIAI1_2247) or (ECIAI1_1672) or (ECIAI1_4427) or (ECIAI1_2473) or (ECIAI1_3288) or (ECIAI1_3281) or (ECIAI1_1886) or (ECIAI1_1549) or (ECIAI1_2475) or (ECIAI1_4472) or (ECIAI1_4104) or (ECIAI1_2807) or (ECIAI1_2168) or (ECIAI1_2795) or (ECIAI1_4105) or (ECIAI1_3902) or (ECIAI1_3769).
- D-mannopyranose 6-phosphate <-> β-D-fructofuranose 6-phosphate in the cytosol. mannose-6-phosphate isomerase, class I, encoded by ECIAI1_1664.

beta-(1,4)-mannan degradation
- α-D-mannose 1-phosphate <-> D-mannopyranose 6-phosphate in the cytosol. phosphomannomutase, encoded by ECIAI1_2123 and ECIAI1_2103.
- D-mannopyranose 6-phosphate <-> β-D-fructofuranose 6-phosphate in the cytosol. mannose-6-phosphate isomerase, class I, encoded by ECIAI1_1664.

1,5-anhydrofructose degradation
- D-mannopyranose 6-phosphate <-> β-D-fructofuranose 6-phosphate in the cytosol. mannose-6-phosphate isomerase, class I, encoded by ECIAI1_1664.
- D-glucopyranose 6-phosphate <-> β-D-fructofuranose 6-phosphate in the cytosol. glucose-6-phosphate isomerase, encoded by ECIAI1_4250.

mannitol degradation II
- D-mannopyranose 6-phosphate <-> β-D-fructofuranose 6-phosphate in the cytosol. mannose-6-phosphate isomerase, class I, encoded by ECIAI1_1664.

PWY3O-1743
- D-mannopyranose 6-phosphate <-> β-D-fructofuranose 6-phosphate in the cytosol. mannose-6-phosphate isomerase, class I, encoded by ECIAI1_1664.

mannitol biosynthesis
- D-mannopyranose 6-phosphate <-> β-D-fructofuranose 6-phosphate in the cytosol. mannose-6-phosphate isomerase, class I, encoded by ECIAI1_1664.

L-cysteine degradation III
- 2-oxo-3-sulfanylpropanoate + a reduced thioredoxin -> pyruvate + hydrogen sulfide + an oxidized thioredoxin in the cytosol. 3-mercaptopyruvate sulfurtransferase, encoded by ECIAI1_2573.

formate assimilation into 5,10-methylenetetrahydrofolate
- a 5,10-methylenetetrahydrofolate + NADP+ <-> a 5,10-methenyltetrahydrofolate + NADPH in the cytosol. methylenetetrahydrofolate dehydrogenase/methenyltetrahydrofolate cyclohydrolase, encoded by ECIAI1_0531.
- a 5,10-methenyltetrahydrofolate + H2O <-> an N10-formyltetrahydrofolate + H+ in the cytosol. methylenetetrahydrofolate dehydrogenase/methenyltetrahydrofolate cyclohydrolase, encoded by ECIAI1_0531.

reductive acetyl coenzyme A pathway I (homoacetogenic bacteria)
- a 5,10-methylenetetrahydrofolate + NADP+ <-> a 5,10-methenyltetrahydrofolate + NADPH in the cytosol. methylenetetrahydrofolate dehydrogenase/methenyltetrahydrofolate cyclohydrolase, encoded by ECIAI1_0531.
- a 5,10-methenyltetrahydrofolate + H2O <-> an N10-formyltetrahydrofolate + H+ in the cytosol. methylenetetrahydrofolate dehydrogenase/methenyltetrahydrofolate cyclohydrolase, encoded by ECIAI1_0531.

L-histidine degradation III
- a 5,10-methenyltetrahydrofolate + H2O <-> an N10-formyltetrahydrofolate + H+ in the cytosol. methylenetetrahydrofolate dehydrogenase/methenyltetrahydrofolate cyclohydrolase, encoded by ECIAI1_0531.

conversion of succinate to propanoate
- (R)-methylmalonyl-CoA <-> succinyl-CoA in the cytosol. methylmalonyl-CoA mutase, encoded by ECIAI1_3037.
- H+ + (R)-methylmalonyl-CoA -> propanoyl-CoA + CO2 in the cytosol. methylmalonyl-CoA decarboxylase, encoded by ECIAI1_3039.

propanoyl CoA degradation I
- (R)-methylmalonyl-CoA <-> succinyl-CoA in the cytosol. methylmalonyl-CoA mutase, encoded by ECIAI1_3037.

S-methyl-5'-thioadenosine degradation IV
- S-methyl-5'-thioadenosine + H2O -> 5-(methylsulfanyl)-D-ribose + adenine in the cytosol. MTA/SAH nucleosidase, encoded by ECIAI1_0158.

S-methyl-5'-thioadenosine degradation I
- S-methyl-5'-thioadenosine + H2O -> 5-(methylsulfanyl)-D-ribose + adenine in the cytosol. MTA/SAH nucleosidase, encoded by ECIAI1_0158.

myo-inositol biosynthesis
- 1D-myo-inositol 3-monophosphate + H2O -> phosphate + myo-inositol in the cytosol. inositol-1-monophosphatase, encoded by ECIAI1_2585.

N-acetylglucosamine degradation II
- N-Acetyl-D-glucosamine + ATP -> N-acetyl-D-glucosamine 6-phosphate + ADP + H+ in the cytosol. N-acetylglucosamine kinase, encoded by ECIAI1_1156.

peptidoglycan biosynthesis I (meso-diaminopimelate containing)
- UDP-N-acetyl-α-D-muramoyl-L-alanyl-γ-D-glutamyl-meso-2,6-diaminopimeloyl-D-alanyl-D-alanine + di-trans,octa-cis-undecaprenyl phosphate -> undecaprenyldiphospho-N-acetylmuramoyl-L-alanyl-γ-D-glutamyl-meso-2,6-diaminopimeloyl-D-alanyl-D-alanine + UMP in the cytosol. UDP-N-acetylmuramoyl-L-alanyl-D-glutamyl-meso-2,6-diaminopimelyl-D-alanyl-D-alanine:undecaprenyl-phosphate transferase, encoded by ECIAI1_0086.
- undecaprenyldiphospho-N-acetylmuramoyl-L-alanyl-γ-D-glutamyl-meso-2,6-diaminopimeloyl-D-alanyl-D-alanine + UDP-N-acetyl-α-D-glucosamine <-> H+ + ditrans,octacis-undecaprenyldiphospho-[(N-acetyl-β-D-glucosaminyl)-(1,4)-]-N-acetyl-α-D-muramoyl-L-alanyl-γ-D-glutamyl-meso-2,6-diaminopimeloyl-D-alanyl-D-alanine + UDP in the cytosol. UDP-N-acetyl-D-glucosamine:N-acetylmuramoyl-L-alanyl-D-glutamyl-meso-2,6-diaminopimelyl-D-alanyl-D-alanine-diphosphoundecaprenol 4-β-N-acetylglucosaminlytransferase, encoded by ECIAI1_0089.

NAD phosphorylation and transhydrogenation
- NAD+ + ATP -> H+ + NADP+ + ADP in the cytosol. NAD(+) kinase, encoded by ECIAI1_2736.
- NADPH [cytosol] + NAD+ [cytosol] + H+ [cytosol] <-> NADP+ [cytosol] + NADH [cytosol] + H+ [extracellular]. NAD(P) transhydrogenase, encoded by (ECIAI1_1652) or (ECIAI1_1653).

mitochondrial NADPH production (yeast)
- NAD+ + ATP -> H+ + NADP+ + ADP in the cytosol. NAD(+) kinase, encoded by ECIAI1_2736.
- a ubiquinone + NADH + H+ -> an ubiquinol + NAD+ in the cytosol. NADH-quinone oxidoreductase, encoded by (ECIAI1_2360) or (ECIAI1_2359) or (ECIAI1_2356) or (ECIAI1_2357) or (ECIAI1_2351) or (ECIAI1_2361) or (ECIAI1_2350) or (ECIAI1_2353) or (ECIAI1_2362) or (ECIAI1_2355) or (ECIAI1_2358) or (ECIAI1_2352) or (ECIAI1_2354).

NAD phosphorylation and dephosphorylation
- NAD+ + ATP -> H+ + NADP+ + ADP in the cytosol. NAD(+) kinase, encoded by ECIAI1_2736.
- NADPH [cytosol] + NAD+ [cytosol] + H+ [cytosol] <-> NADP+ [cytosol] + NADH [cytosol] + H+ [extracellular]. NAD(P) transhydrogenase, encoded by (ECIAI1_1652) or (ECIAI1_1653).

PWY-8148
- NAD+ + ATP -> H+ + NADP+ + ADP in the cytosol. NAD(+) kinase, encoded by ECIAI1_2736.

aerobic respiration I (cytochrome c)
- 5 H+ [cytosol] + a ubiquinone [cytosol] + NADH [cytosol] <-> 4 H+ [extracellular] + NAD+ [cytosol] + an ubiquinol [cytosol]. pyridine nucleotide-disulphide oxidoreductase, encoded by (ECIAI1_2359) or (ECIAI1_2356) or (ECIAI1_2357) or (ECIAI1_2351) or (ECIAI1_2350) or (ECIAI1_2353) or (ECIAI1_2362) or (ECIAI1_2355) or (ECIAI1_0301) or (ECIAI1_2352) or (ECIAI1_1146) or (ECIAI1_2354).
- a ubiquinone + succinate -> an ubiquinol + fumarate in the cytosol. fumarate reductase, iron-sulfur protein, encoded by (ECIAI1_4390) or (ECIAI1_0697) or (ECIAI1_0698) or (ECIAI1_4391) or (ECIAI1_0695).

Fe(II) oxidation
- 5 H+ [cytosol] + a ubiquinone [cytosol] + NADH [cytosol] <-> 4 H+ [extracellular] + NAD+ [cytosol] + an ubiquinol [cytosol]. pyridine nucleotide-disulphide oxidoreductase, encoded by (ECIAI1_2359) or (ECIAI1_2356) or (ECIAI1_2357) or (ECIAI1_2351) or (ECIAI1_2350) or (ECIAI1_2353) or (ECIAI1_2362) or (ECIAI1_2355) or (ECIAI1_0301) or (ECIAI1_2352) or (ECIAI1_1146) or (ECIAI1_2354).

NADH to cytochrome bd oxidase electron transfer I
- 5 H+ [cytosol] + a ubiquinone [cytosol] + NADH [cytosol] <-> 4 H+ [extracellular] + NAD+ [cytosol] + an ubiquinol [cytosol]. pyridine nucleotide-disulphide oxidoreductase, encoded by (ECIAI1_2359) or (ECIAI1_2356) or (ECIAI1_2357) or (ECIAI1_2351) or (ECIAI1_2350) or (ECIAI1_2353) or (ECIAI1_2362) or (ECIAI1_2355) or (ECIAI1_0301) or (ECIAI1_2352) or (ECIAI1_1146) or (ECIAI1_2354).
- 2 an ubiquinol [cytosol] + dioxygen [cytosol] + 4 H+ [cytosol] -> 2 a ubiquinone [cytosol] + 4 H+ [extracellular] + 2 H2O [cytosol]. cytochrome d ubiquinol oxidase, encoded by (ECIAI1_0708) or (ECIAI1_1020) or (ECIAI1_0709) or (ECIAI1_1019).

NADH to cytochrome bo oxidase electron transfer I
- 5 H+ [cytosol] + a ubiquinone [cytosol] + NADH [cytosol] <-> 4 H+ [extracellular] + NAD+ [cytosol] + an ubiquinol [cytosol]. pyridine nucleotide-disulphide oxidoreductase, encoded by (ECIAI1_2359) or (ECIAI1_2356) or (ECIAI1_2357) or (ECIAI1_2351) or (ECIAI1_2350) or (ECIAI1_2353) or (ECIAI1_2362) or (ECIAI1_2355) or (ECIAI1_0301) or (ECIAI1_2352) or (ECIAI1_1146) or (ECIAI1_2354).

NAD salvage pathway III (to nicotinamide riboside)
- NAD+ + H2O -> AMP + β-nicotinamide D-ribonucleotide + 2 H+ in the cytosol. NADH pyrophosphatase, encoded by ECIAI1_4211.
- β-nicotinamide D-ribonucleotide + H2O -> 1-(β-D ribofuranosyl)nicotinamide + phosphate in the cytosol. UDP-sugar hydrolase/5'-nucleotidase, encoded by (ECIAI1_2845) or (ECIAI1_0483) or (ECIAI1_4596) or (ECIAI1_2365).

NAD biosynthesis from 2-amino-3-carboxymuconate semialdehyde
- 5-phospho-α-D-ribose 1-diphosphate + quinolinate + 2 H+ -> CO2 + β-nicotinate D-ribonucleotide + diphosphate in the cytosol. nicotinate-nucleotide diphosphorylase (carboxylating), encoded by ECIAI1_0106.
- ATP + H+ + β-nicotinate D-ribonucleotide -> nicotinate adenine dinucleotide + diphosphate in the cytosol. nicotinate (nicotinamide) nucleotide adenylyltransferase, encoded by ECIAI1_0623.

aldoxime degradation
- nicotinamide + H2O -> ammonium + nicotinate in the cytosol. pyrazinamidase/nicotinamidase, encoded by ECIAI1_1831.

nitrate reduction V (assimilatory)
- H+ + nitrate + NADPH -> nitrite + NADP+ + H2O in the cytosol. respiratory nitrate reductase, encoded by (ECIAI1_1468) or (ECIAI1_1247) or (ECIAI1_2289) or (ECIAI1_1471) or (ECIAI1_1470) or (ECIAI1_1248) or (ECIAI1_1250).
- nitrite + 3 NAD(P)H + 5 H+ -> ammonium + 3 NAD(P)+ + 2 H2O in the cytosol. nitrite reductase [NAD(P)H], encoded by (ECIAI1_3505) or (ECIAI1_3504).

L-ornithine degradation II (Stickland reaction)
- L-ornithine + carbamoyl phosphate <-> H+ + L-citrulline + phosphate in the cytosol. ornithine carbamoyltransferase, encoded by ECIAI1_4485.

PWY-8187
- L-ornithine + carbamoyl phosphate <-> H+ + L-citrulline + phosphate in the cytosol. ornithine carbamoyltransferase, encoded by ECIAI1_4485.
- (S)-1-pyrroline-5-carboxylate + NAD(P)H + 2 H+ -> L-proline + NAD(P)+ in the cytosol. pyrroline-5-carboxylate reductase, encoded by ECIAI1_0386.

L-citrulline degradation
- carbamate + ATP <-> carbamoyl phosphate + ADP in the cytosol. carbamate kinase, encoded by (ECIAI1_2994) or (ECIAI1_0033) or (ECIAI1_0034) or (ECIAI1_0523).
- L-ornithine + carbamoyl phosphate <-> H+ + L-citrulline + phosphate in the cytosol. ornithine carbamoyltransferase, encoded by ECIAI1_4485.

putrescine biosynthesis III
- H+ + L-ornithine -> CO2 + putrescine in the cytosol. ornithine decarboxylase, constitutive, encoded by ECIAI1_3098.

superpathway of ornithine degradation
- H+ + L-ornithine -> CO2 + putrescine in the cytosol. ornithine decarboxylase, constitutive, encoded by ECIAI1_3098.

methylgallate degradation
- 2-hydroxy-4-oxobutane-1,2,4-tricarboxylate <-> pyruvate + oxaloacetate in the cytosol. L-serine ammonia-lyase, encoded by ECIAI1_3261.
- oxaloacetate + H+ -> pyruvate + CO2 in the cytosol. malate dehydrogenase (oxaloacetate-decarboxylating), encoded by (ECIAI1_2511) or (ECIAI1_1483).

syringate degradation
- oxaloacetate + H+ -> pyruvate + CO2 in the cytosol. malate dehydrogenase (oxaloacetate-decarboxylating), encoded by (ECIAI1_2511) or (ECIAI1_1483).

protocatechuate degradation I (meta-cleavage pathway)
- 2-hydroxy-4-oxobutane-1,2,4-tricarboxylate <-> pyruvate + oxaloacetate in the cytosol. L-serine ammonia-lyase, encoded by ECIAI1_3261.
- oxaloacetate + H+ -> pyruvate + CO2 in the cytosol. malate dehydrogenase (oxaloacetate-decarboxylating), encoded by (ECIAI1_2511) or (ECIAI1_1483).

chloramphenicol biosynthesis
- chorismate + L-glutamine <-> 4-amino-4-deoxychorismate + L-glutamate in the cytosol. aminodeoxychorismate synthase, component II, encoded by (ECIAI1_1881) or (ECIAI1_3499) or (ECIAI1_3580).

phosphopantothenate biosynthesis II
- (R)-pantothenate + ATP -> H+ + (R)-4'-phosphopantothenate + ADP in the cytosol. pantothenate kinase, encoded by ECIAI1_4191.

superpathway of coenzyme A biosynthesis III (mammals)
- (R)-pantothenate + ATP -> H+ + (R)-4'-phosphopantothenate + ADP in the cytosol. pantothenate kinase, encoded by ECIAI1_4191.

Methanobacterium thermoautotrophicum biosynthetic metabolism
- phosphoenolpyruvate + hydrogencarbonate -> phosphate + oxaloacetate in the cytosol. phosphoenolpyruvate carboxylase, encoded by ECIAI1_4164.

CO2 fixation into oxaloacetate (anaplerotic)
- phosphoenolpyruvate + hydrogencarbonate -> phosphate + oxaloacetate in the cytosol. phosphoenolpyruvate carboxylase, encoded by ECIAI1_4164.
- hydrogencarbonate + H+ <-> CO2 + H2O in the cytosol. carbonic anhydrase, encoded by (ECIAI1_0124) or (ECIAI1_0341).

D-sorbitol biosynthesis I
- D-glucopyranose 6-phosphate <-> β-D-fructofuranose 6-phosphate in the cytosol. glucose-6-phosphate isomerase, encoded by ECIAI1_4250.

sucrose biosynthesis III
- D-glucopyranose 6-phosphate <-> β-D-fructofuranose 6-phosphate in the cytosol. glucose-6-phosphate isomerase, encoded by ECIAI1_4250.

sucrose degradation IV (sucrose phosphorylase)
- α-D-glucopyranose 1-phosphate <-> D-glucopyranose 6-phosphate in the cytosol. phosphoglucomutase, alpha-D-glucose phosphate-specific, encoded by ECIAI1_0667.
- D-glucopyranose 6-phosphate <-> β-D-fructofuranose 6-phosphate in the cytosol. glucose-6-phosphate isomerase, encoded by ECIAI1_4250.

chitin biosynthesis
- α-D-glucopyranose 1-phosphate <-> D-glucopyranose 6-phosphate in the cytosol. phosphoglucomutase, alpha-D-glucose phosphate-specific, encoded by ECIAI1_0667.
- D-glucopyranose 6-phosphate <-> β-D-fructofuranose 6-phosphate in the cytosol. glucose-6-phosphate isomerase, encoded by ECIAI1_4250.

L-cysteine biosynthesis IX (Trichomonas vaginalis)
- 3-phospho-D-glycerate + NAD+ <-> H+ + 3-phosphooxypyruvate + NADH in the cytosol. phosphoglycerate dehydrogenase, encoded by ECIAI1_3032.
- O-phospho-L-serine + 2-oxoglutarate <-> L-glutamate + 3-phosphooxypyruvate in the cytosol. leucyl/phenylalanyl-tRNA--protein transferase, encoded by (ECIAI1_0947) or (ECIAI1_0925).

cardiolipin biosynthesis II
- a CDP-diacylglycerol + sn-glycerol 3-phosphate -> CMP + 1-(3-sn-phosphatidyl)-sn-glycerol 3-phosphate + H+ in the cytosol. CDP-diacylglycerol--glycerol-3-phosphate 3-phosphatidyltransferase, encoded by ECIAI1_1996.
- 1-(3-sn-phosphatidyl)-sn-glycerol 3-phosphate + H2O -> an L-1-phosphatidyl-sn-glycerol + phosphate in the cytosol. phosphatidylglycerophosphatase B, encoded by (ECIAI1_0418) or (ECIAI1_1301).

phosphatidylglycerol biosynthesis II (non-plastidic)
- a CDP-diacylglycerol + sn-glycerol 3-phosphate -> CMP + 1-(3-sn-phosphatidyl)-sn-glycerol 3-phosphate + H+ in the cytosol. CDP-diacylglycerol--glycerol-3-phosphate 3-phosphatidyltransferase, encoded by ECIAI1_1996.
- 1-(3-sn-phosphatidyl)-sn-glycerol 3-phosphate + H2O -> an L-1-phosphatidyl-sn-glycerol + phosphate in the cytosol. phosphatidylglycerophosphatase B, encoded by (ECIAI1_0418) or (ECIAI1_1301).

phosphatidylglycerol biosynthesis I (plastidic)
- a CDP-diacylglycerol + sn-glycerol 3-phosphate -> CMP + 1-(3-sn-phosphatidyl)-sn-glycerol 3-phosphate + H+ in the cytosol. CDP-diacylglycerol--glycerol-3-phosphate 3-phosphatidyltransferase, encoded by ECIAI1_1996.
- 1-(3-sn-phosphatidyl)-sn-glycerol 3-phosphate + H2O -> an L-1-phosphatidyl-sn-glycerol + phosphate in the cytosol. phosphatidylglycerophosphatase B, encoded by (ECIAI1_0418) or (ECIAI1_1301).

cardiolipin biosynthesis III
- a CDP-diacylglycerol + sn-glycerol 3-phosphate -> CMP + 1-(3-sn-phosphatidyl)-sn-glycerol 3-phosphate + H+ in the cytosol. CDP-diacylglycerol--glycerol-3-phosphate 3-phosphatidyltransferase, encoded by ECIAI1_1996.
- 1-(3-sn-phosphatidyl)-sn-glycerol 3-phosphate + H2O -> an L-1-phosphatidyl-sn-glycerol + phosphate in the cytosol. phosphatidylglycerophosphatase B, encoded by (ECIAI1_0418) or (ECIAI1_1301).

cardiolipin biosynthesis I
- a CDP-diacylglycerol + sn-glycerol 3-phosphate -> CMP + 1-(3-sn-phosphatidyl)-sn-glycerol 3-phosphate + H+ in the cytosol. CDP-diacylglycerol--glycerol-3-phosphate 3-phosphatidyltransferase, encoded by ECIAI1_1996.
- 1-(3-sn-phosphatidyl)-sn-glycerol 3-phosphate + H2O -> an L-1-phosphatidyl-sn-glycerol + phosphate in the cytosol. phosphatidylglycerophosphatase B, encoded by (ECIAI1_0418) or (ECIAI1_1301).

phenylethylamine degradation II
- phenylacetaldehyde + H2O + NAD+ <-> phenylacetate + NADH + 2 H+ in the cytosol. phenylacetaldehyde dehydrogenase, encoded by ECIAI1_1385.

L-phenylalanine degradation II (anaerobic)
- phenylacetaldehyde + H2O + NAD+ <-> phenylacetate + NADH + 2 H+ in the cytosol. phenylacetaldehyde dehydrogenase, encoded by ECIAI1_1385.
- L-phenylalanine + 2-oxoglutarate <-> 3-phenyl-2-oxopropanoate + L-glutamate in the cytosol. aromatic-amino-acid transaminase, encoded by (ECIAI1_4285) or (ECIAI1_0969).

phenylethylamine degradation I
- phenylacetaldehyde + H2O + NAD+ <-> phenylacetate + NADH + 2 H+ in the cytosol. phenylacetaldehyde dehydrogenase, encoded by ECIAI1_1385.

phenylethanol degradation
- phenylacetaldehyde + H2O + NAD+ <-> phenylacetate + NADH + 2 H+ in the cytosol. phenylacetaldehyde dehydrogenase, encoded by ECIAI1_1385.

styrene degradation
- phenylacetaldehyde + H2O + NAD+ <-> phenylacetate + NADH + 2 H+ in the cytosol. phenylacetaldehyde dehydrogenase, encoded by ECIAI1_1385.

sulfoacetaldehyde degradation I
- phosphate + acetyl-CoA <-> acetyl phosphate + coenzyme A in the cytosol. phosphate acetyltransferase, encoded by (ECIAI1_2372) or (ECIAI1_2506) or (ECIAI1_2591).

sulfolactate degradation II
- phosphate + acetyl-CoA <-> acetyl phosphate + coenzyme A in the cytosol. phosphate acetyltransferase, encoded by (ECIAI1_2372) or (ECIAI1_2506) or (ECIAI1_2591).

phosphatidylethanolamine biosynthesis I
- a CDP-diacylglycerol + L-serine -> CMP + a 3-sn-phosphatidyl-L-serine + H+ in the cytosol. CDP-diacylglycerol--serine O-phosphatidyltransferase, encoded by ECIAI1_2703.
- a 3-sn-phosphatidyl-L-serine + H+ -> an L-1-phosphatidylethanolamine + CO2 in the cytosol. phosphatidylserine decarboxylase, encoded by ECIAI1_4395.

superpathway of phospholipid biosynthesis II (plants)
- a CDP-diacylglycerol + L-serine -> CMP + a 3-sn-phosphatidyl-L-serine + H+ in the cytosol. CDP-diacylglycerol--serine O-phosphatidyltransferase, encoded by ECIAI1_2703.

streptomycin biosynthesis
- α-D-glucopyranose 1-phosphate <-> D-glucopyranose 6-phosphate in the cytosol. phosphoglucomutase, alpha-D-glucose phosphate-specific, encoded by ECIAI1_0667.

starch degradation V
- α-D-glucopyranose 1-phosphate <-> D-glucopyranose 6-phosphate in the cytosol. phosphoglucomutase, alpha-D-glucose phosphate-specific, encoded by ECIAI1_0667.
- a maltodextrin + D-glucopyranose <-> a maltodextrin + maltose in the cytosol. 4-α-glucosyltransferase, encoded by ECIAI1_3560.

CDP-6-deoxy-D-gulose biosynthesis
- α-D-glucopyranose 1-phosphate <-> D-glucopyranose 6-phosphate in the cytosol. phosphoglucomutase, alpha-D-glucose phosphate-specific, encoded by ECIAI1_0667.

starch degradation III
- α-D-glucopyranose 1-phosphate <-> D-glucopyranose 6-phosphate in the cytosol. phosphoglucomutase, alpha-D-glucose phosphate-specific, encoded by ECIAI1_0667.

phospholipases
- a phosphatidylcholine + H2O -> a 2-acyl-sn-glycero-3-phosphocholine + a fatty acid + H+ in the cytosol. phospholipase A1, encoded by ECIAI1_4014.
- a phosphatidylcholine + H2O -> a 1-acyl-sn-glycero-3-phosphocholine + a fatty acid + H+ in the cytosol. phospholipase, patatin family, encoded by (ECIAI1_1254) or (ECIAI1_4014) or (ECIAI1_4600).

L-phenylalanine biosynthesis III (cytosolic, plants)
- H+ + prephenate <-> 3-phenyl-2-oxopropanoate + H2O + CO2 in the cytosol. chorismate mutase/prephenate dehydratase, encoded by ECIAI1_2720.
- L-tyrosine + 3-phenyl-2-oxopropanoate <-> 3-(4-hydroxyphenyl)pyruvate + L-phenylalanine in the cytosol. aromatic-amino-acid transaminase, encoded by ECIAI1_4285.

3-dimethylallyl-4-hydroxybenzoate biosynthesis
- prephenate + NAD+ -> 3-(4-hydroxyphenyl)pyruvate + CO2 + NADH in the cytosol. chorismate mutase/prephenate dehydrogenase, encoded by ECIAI1_2721.

beta-alanine biosynthesis II
- coenzyme A + propanoate + ATP -> propanoyl-CoA + diphosphate + AMP in the cytosol. propionate--CoA ligase, encoded by ECIAI1_0336.

L-threonine degradation I
- propanoate + ATP <-> propanoyl phosphate + ADP in the cytosol. propionate kinase, encoded by (ECIAI1_3264) or (ECIAI1_2371).
- L-threonine -> (2Z)-2-aminobut-2-enoate + H2O + H+ in the cytosol. L-serine ammonia-lyase, encoded by (ECIAI1_3959) or (ECIAI1_3266) or (ECIAI1_2907).

(S)-propane-1,2-diol degradation
- propanoate + ATP <-> propanoyl phosphate + ADP in the cytosol. propionate kinase, encoded by (ECIAI1_3264) or (ECIAI1_2371).